Cardiolipin Biosynthesis CL(13:0/18:0/22:0/22:0) (SMP0622502)

Organism: Rattus norvegicus
Category: Metabolite Pathway / Metabolic
Propagated by homology from SMP0195510

Description:
Cardiolipin (CL) is an important component of the inner mitochondrial membrane where it constitutes about 20% of the total lipid composition. It is essential for the optimal function of numerous enzymes that are involved in mitochondrial energy metabolism (Wikipedia). Cardiolipin biosynthesis occurs mainly in the mitochondria, but there also exists an alternative synthesis route for CDP-diacylglycerol that takes place in the endoplasmic reticulum. This second route may supplement this pathway. All membrane-localized enzymes are coloured dark green in the image. First, dihydroxyacetone phosphate (or glycerone phosphate) from glycolysis is used by the cytosolic enzyme glycerol-3-phosphate dehydrogenase [NAD(+)] to synthesize sn-glycerol 3-phosphate. Second, the mitochondrial outer membrane enzyme glycerol-3-phosphate acyltransferase esterifies an acyl-group to the sn-1 position of sn-glycerol 3-phosphate to form 1-acyl-sn-glycerol 3-phosphate (lysophosphatidic acid or LPA). Third, the enzyme 1-acyl-sn-glycerol-3-phosphate acyltransferase converts LPA into phosphatidic acid (PA or 1,2-diacyl-sn-glycerol 3-phosphate) by esterifying an acyl-group to the sn-2 position of the glycerol backbone. PA is then transferred to the inner mitochondrial membrane to continue cardiolipin synthesis. Fourth, magnesium-dependent phosphatidate cytidylyltransferase catalyzes the conversion of PA into CDP-diacylglycerol. Fifth, CDP-diacylglycerol--glycerol-3-phosphate 3-phosphatidyltransferase synthesizes phosphatidylglycerophosphate (PGP). Sixth, phosphatidylglycerophosphatase and protein-tyrosine phosphatase dephosphorylates PGP to form phosphatidylglycerol (PG). Last, cardiolipin synthase catalyzes the synthesis of cardiolipin by transferring a phosphatidyl group from a second CDP-diacylglycerol to PG. It requires a divalent metal cation cofactor.

References:
PMID 15057822, PMID 22673903, PMID 15489334, PMID 15632090